One subsystem of AGORA2 Escherichia coli O127 H27 str C43 90, a genome-scale metabolic model of Escherichia coli O127 H27 str C43 90, version 2.01: 7 reactions and 9 genes.

- L-Arogenate + NAD+ <-> CO2 + NADH + L-tyrosine in the cytosol. Arogenate dehydrogenase (NAD+) (EC 1.3.1.43), encoded by 1090929.3.2686_10_23.peg.
- S-Adenosyl-L-methionine + NADPH + L-tyrosine <-> 5-Deoxyadenosine + H+ + Iminoglycine + L-methionine + NADP+ + p-Cresol in the cytosol. 2-iminoacetate synthase, encoded by 1090929.3.3456.peg.
- 2-Oxoglutarate + L-tyrosine <-> 3-(4-hydroxyphenyl)pyruvate + L-glutamate in the cytosol. Tyrosine Transaminase (EC 2.6.1.1, 2.6.1.5, 2.6.1.57, 2.6.1.9), encoded by 1090929.3.2053_20.peg or 1090929.3.4199_16.peg or 1090929.3.5076_21.peg or 1090929.3.969_21.peg.
- 3-(4-hydroxyphenyl)pyruvate + O2 -> CO2 + homogentisate in the cytosol. 4-Hydroxyphenylpyruvate:Oxygen Oxidoreductase (EC 1.13.11.27), encoded by C4390_RS03055.
- NAD+ + Prephenate -> 3-(4-hydroxyphenyl)pyruvate + CO2 + NADH in the cytosol. prephenate dehydrogenase (EC 1.3.1.12), encoded by 1090929.3.2686_10_23.peg.
- NADP+ + Prephenate -> 3-(4-hydroxyphenyl)pyruvate + CO2 + NADPH in the cytosol. PrephenateNADP+ oxidoreductase(decarboxylating) (EC 1.3.1.13), encoded by C4390_RS11035.
- H2O + O2 + Tyramine -> (4-hydroxyphenyl)acetaldehyde + Hydrogen peroxide + Ammonium in the cytosol. Tyramine:Oxygen Oxidoreductase (Deaminating) (Flavin-Containing) (Cytosol) (EC 1.4.3.21, 1.4.3.4, 1.4.9.2, 1.4.99.4), encoded by C4390_RS19900.

Genes: 1090929.3.3456.peg, C4390_RS03055, 1090929.3.2686_10_23.peg, C4390_RS11035, C4390_RS19900, 1090929.3.2053_20.peg, 1090929.3.4199_16.peg, 1090929.3.5076_21.peg, 1090929.3.969_21.peg

Subsystem: Tyrosine metabolism